long chain fatty acid ester synthesis (engineered) in Brevundimonas naejangsanensis
Subsystem of Brevundimonas-naejangsanensis (paromita98/RECONSTRUCTION-OF-GENOME-SCALE-METABOLIC-MODEL), a genome-scale metabolic model of Brevundimonas naejangsanensis. It holds 34 reactions and 2 genes.

1. pyruvate:thiamin diphosphate acetaldehydetransferase (decarboxylating) (rxn00011_c0), EC 2.2.1.6, 4.1.3.18
   H+ + Pyruvate + TPP → CO2 + 2-Hydroxyethyl-ThPP  (cytosol)
   Genes: NZ_CP032707_1_1284539_1282872 and NZ_CP032707_1_1406975_1405965

2. Butanoate:CoA ligase (AMP-forming) (rxn00873_c0), EC 6.2.1.3
   ATP + CoA + Butyrate → PPi + H+ + AMP + Butyryl-CoA  (cytosol)

3. Palmitate:CoA ligase (AMP-forming) (rxn00947_c0), EC 6.2.1.3
   ATP + CoA + Palmitate → PPi + H+ + AMP + Palmitoyl-CoA  (cytosol)

4. FACOAL140(ISO) (rxn05247_c0), EC 6.2.1.3
   ATP + CoA + fa1 → PPi + AMP + fa1coa  (cytosol)

5. FACOAL150(anteiso) (rxn05248_c0), EC 6.2.1.3
   ATP + CoA + fa4 → PPi + AMP + fa4coa  (cytosol)

6. FACOAL150(ISO) (rxn05249_c0), EC 6.2.1.3
   ATP + CoA + fa3 → PPi + AMP + fa3coa  (cytosol)

7. FACOAL160(ISO) (rxn05250_c0), EC 6.2.1.3
   ATP + CoA + fa6 → PPi + AMP + fa6coa  (cytosol)

8. FACOAL170(anteiso) (rxn05251_c0), EC 6.2.1.3
   ATP + CoA + fa12 → PPi + AMP + fa12coa  (cytosol)

9. FACOAL170(ISO) (rxn05252_c0), EC 6.2.1.3
   ATP + CoA + fa11 → PPi + AMP + fa11coa  (cytosol)

10. acyl-coenzyme A ligase (rxn05736_c0), EC 6.2.1.3
   ATP + CoA + Myristic acid → PPi + H+ + AMP + Myristoyl-CoA  (cytosol)

11. fatty-acid-CoA ligase (decanoate transport via vectoral Co-A coupling) (rxn08448_c0), EC 6.2.1.3
   ATP [cytosol] + CoA [cytosol] + H+ [extracellular space] + Decanoate [extracellular space] → PPi [cytosol] + 2 H+ [cytosol] + AMP [cytosol] + Decanoyl-CoA [cytosol]

12. fatty-acid-CoA ligase (dodecanoate transport via vectoral Co-A coupling) (rxn08449_c0), EC 6.2.1.3
   ATP [cytosol] + CoA [cytosol] + H+ [extracellular space] + ddca [extracellular space] → PPi [cytosol] + 2 H+ [cytosol] + AMP [cytosol] + Lauroyl-CoA [cytosol]

13. fatty-acid-CoA ligase (tetradecanoate transport via vectoral Co-A coupling) (rxn08450_c0), EC 6.2.1.3
   ATP [cytosol] + CoA [cytosol] + H+ [extracellular space] + Myristic acid [extracellular space] → PPi [cytosol] + 2 H+ [cytosol] + AMP [cytosol] + Myristoyl-CoA [cytosol]

14. fatty-acid-CoA ligase (tetradecenoate transport via vectoral Co-A coupling) (rxn08451_c0), EC 6.2.1.3
   ATP [cytosol] + CoA [cytosol] + H+ [extracellular space] + tetradecenoate [extracellular space] → PPi [cytosol] + H+ [cytosol] + AMP [cytosol] + Tetradecenoyl-CoA [cytosol]

15. fatty-acid-CoA ligase (hexadecanoate transport via vectoral Co-A coupling) (rxn08452_c0), EC 6.2.1.3
   ATP [cytosol] + CoA [cytosol] + H+ [extracellular space] + Palmitate [extracellular space] → PPi [cytosol] + 2 H+ [cytosol] + AMP [cytosol] + Palmitoyl-CoA [cytosol]

16. fatty-acid-CoA ligase (hexadecenoate transport via vectoral Co-A coupling) (rxn08453_c0), EC 6.2.1.3
   ATP [cytosol] + CoA [cytosol] + H+ [extracellular space] + hexadecenoate [extracellular space] → PPi [cytosol] + H+ [cytosol] + AMP [cytosol] + Hexadecenoyl-CoA [cytosol]

17. fatty-acid-CoA ligase (octadecanoate transport via vectoral Co-A coupling) (rxn08454_c0), EC 6.2.1.3
   ATP [cytosol] + CoA [cytosol] + H+ [extracellular space] + ocdca [extracellular space] → PPi [cytosol] + 2 H+ [cytosol] + AMP [cytosol] + strcoa [cytosol]

18. fatty-acid-CoA ligase (octadecenoate transport via vectoral Co-A coupling) (rxn08455_c0), EC 6.2.1.3
   ATP [cytosol] + CoA [cytosol] + H+ [extracellular space] + octadecenoate [extracellular space] → PPi [cytosol] + H+ [cytosol] + AMP [cytosol] + Octadecenoyl-CoA [cytosol]

19. fatty-acid-CoA ligase (hexanoate transport via vectoral Co-A coupling) (rxn08456_c0), EC 6.2.1.3
   ATP [cytosol] + CoA [cytosol] + H+ [extracellular space] + Hexanoate [extracellular space] → PPi [cytosol] + 2 H+ [cytosol] + AMP [cytosol] + Hexanoyl-CoA [cytosol]

20. fatty-acid-CoA ligase (octanoate transport via vectoral Co-A coupling) (rxn08457_c0), EC 6.2.1.3
   ATP [cytosol] + CoA [cytosol] + H+ [extracellular space] + octanoate [extracellular space] → PPi [cytosol] + 2 H+ [cytosol] + AMP [cytosol] + Octanoyl-CoA [cytosol]

21. octanoyl-CoA ligase (rxn09444_c0), EC 6.2.1.3
   ATP + CoA + octanoate → PPi + H+ + AMP + Octanoyl-CoA  (cytosol)

22. fatty-acid--CoA ligase (octadecynoate) (rxn09447_c0), EC 6.2.1.3
   ATP + CoA + octadecynoate → PPi + AMP + Octadecynoyl-CoA  (cytosol)

23. acyl-coenzyme A ligase (rxn09449_c0), EC 6.2.1.3
   ATP + CoA + ocdca → PPi + H+ + AMP + strcoa  (cytosol)

24. acyl-coenzyme A ligase (rxn09452_c0), EC 6.2.1.3
   ATP + CoA + ddca → PPi + H+ + AMP + Lauroyl-CoA  (cytosol)

25. fatty-acid--CoA ligase (decanoate), peroxisomal (rxn09453_c0), EC 6.2.1.3
   ATP + CoA + Decanoate → PPi + H+ + AMP + Decanoyl-CoA  (cytosol)

26. fatty-acid--CoA ligase (Iso-C16:1) (rxn10019_c0), EC 6.2.1.3
   ATP + CoA + Fatty acid (Iso-C16:1) ⇌ PPi + H+ + AMP + Iso-C16:1 CoA  (cytosol)

27. fatty-acid--CoA ligase (anteiso-C17:1) (rxn10020_c0), EC 6.2.1.3
   ATP + CoA + Fatty acid (Anteiso-C17:1) ⇌ PPi + H+ + AMP + Anteiso-C17:1 CoA  (cytosol)

28. fatty-acid--CoA ligase (Iso-C17:1) (rxn10021_c0), EC 6.2.1.3
   ATP + CoA + Fatty acid (Iso-C17:1) ⇌ PPi + H+ + AMP + Iso-C17:1 CoA  (cytosol)

29. fatty-acid--CoA ligase (Iso-C14:0) (rxn10404_c0), EC 6.2.1.3
   ATP + CoA + fa1 → PPi + AMP + Iso-C14:0 CoA  (cytosol)

30. fatty-acid--CoA ligase (anteiso-C15:0) (rxn10405_c0), EC 6.2.1.3
   ATP + CoA + fa4 → PPi + AMP + Anteiso-C15:0 CoA  (cytosol)

31. fatty-acid--CoA ligase (Iso-C15:0) (rxn10406_c0), EC 6.2.1.3
   ATP + CoA + fa3 → PPi + AMP + Iso-C15:0 CoA  (cytosol)

32. fatty-acid--CoA ligase (Iso-C16:0) (rxn10407_c0), EC 6.2.1.3
   ATP + CoA + fa6 → PPi + AMP + Iso-C16:0 CoA  (cytosol)

33. fatty-acid--CoA ligase (Iso-C17:0) (rxn10409_c0), EC 6.2.1.3
   ATP + CoA + fa11 → PPi + AMP + Iso-C17:0 CoA  (cytosol)

34. acyl coa transferase (c18:1(c9)) (rxn12282_c0), EC 6.2.1.3
   ATP + CoA + Oleate → PPi + H+ + AMP + cis-octadec-9-enoyl-coa  (cytosol)

Genes: NZ_CP032707_1_1284539_1282872, NZ_CP032707_1_1406975_1405965